Purine metabolism (De novo) in an organism or community that the file does not name
Subsystem of AA1 (Toepfer-Lab/C7-maize-syncom), a genome-scale metabolic model of an organism or community that the file does not name. It holds 3 reactions and 3 genes.
The model file names no subsystems; reactions are grouped by the subsystem or pathway that their identifiers have in BiGG, VMH, KEGG or MetaCyc, so a group may be only a fragment of its pathway.

reaction | equation | compartment | EC | gene rule | PMID
Phosphoribosylamine---glycine ligase | ATP + Glycine + 5-Phospho-beta-D-ribosylamine <=> ADP + N1-(5-Phospho-D-ribosyl)glycinamide + H+ + Phosphate | cytosol | 6.3.4.13 | WP_079223784.1 | -
Phosphoribosylformylglycinamidine cyclo-ligase | ATP + 2-(Formamido)-N1-(5-phospho-D-ribosyl)acetamidine => ADP + 5-amino-1-(5-phospho-D-ribosyl)imidazole + Phosphate + H+ | cytosol | 6.3.3.1 | WP_079220917.1 | -
Phosphoribosylaminoimidazole carboxylase  ATP dependent | 5-amino-1-(5-phospho-D-ribosyl)imidazole + ATP + CO2 + H2O => 5-amino-1-(5-phospho-D-ribosyl)imidazole-4-carboxylate + ADP + 2 H+ + Phosphate | cytosol | - | WP_079221357.1 | -